Model Exported from COBRA Toolbox (emilpaulitz/PCM): IMP synthesis
Organism: an organism or community that the file does not name
7 reactions and 6 genes.

reaction | equation | compartment | EC | gene rule | PMID
AICAR transformylase | 10-Formyltetrahydrofolate + 5-amino-1-(5-phospho-D-ribosyl)imidazole-4-carboxamide => 5,6,7,8-Tetrahydrofolate + 5-Formamidoimidazole-4-carboxamide ribotide | chloroplast | 2.1.2.3 | LOC116256187 | -
PRAM_GAR lygase | Adenosine 5-triphosphate + Glycine + 5-phospho-beta-D-ribosylaminium => Adenosine 5-diphosphate + Orthophosphate + H+, proton + 5-phosphoribosylglycineamide | chloroplast | 6.3.4.13 | LOC116258604 or lcl_NC_045145.1_prot_XP_031491687.1_1514 | -
MTHF_nfgar formyltransferase | 10-Formyltetrahydrofolate + 5-phosphoribosylglycineamide => H+, proton + 5,6,7,8-Tetrahydrofolate + 5-phosphoribosyl-formylglycinamide | chloroplast | 2.1.2.2 | - | -
FGAM_L-glutamate amido-ligase | H2O, water + Adenosine 5-triphosphate + Glutamine + 5-phosphoribosyl-formylglycinamide => Adenosine 5-diphosphate + Orthophosphate + Glutamate + H+, proton + 5-phosphoribosyl-N-formyl glycineamidine | chloroplast | 6.3.5.3 | - | -
2-Formamido-5-phospo-ribosyl acetamide cyclo-ligase | Adenosine 5-triphosphate + 5-phosphoribosyl-N-formyl glycineamidine => Adenosine 5-diphosphate + Orthophosphate + H+, proton + 5-Aminoimidazole ribonucleotide | chloroplast | 6.3.3.1 | LOC116261967 or lcl_NC_045147.1_prot_XP_031496793.1_2187 | -
PIMCAR carboxy-lyase | CO2, carbon dioxide + 5-Aminoimidazole ribonucleotide => H+, proton + 5-amino-1-(5-phosphonato-D-ribosyl)imidazolium-4-carboxylate | chloroplast | 4.1.1.21 | - | -
SAICAR synthetase | Adenosine 5-triphosphate + Aspartate + 5-amino-1-(5-phosphonato-D-ribosyl)imidazolium-4-carboxylate => Adenosine 5-diphosphate + Orthophosphate + 2 H+, proton + (2S)-2-[5-amino-1-(5-O-phosphonato-beta-D-ribosyl)imidazole-4-carboxamido]succinate | chloroplast | 6.3.2.6 | LOC116263298 | -